Phosphonate and phosphinate metabolism in Synechococcus sp. (strain CC9311)
Subsystem of Path2Models BMID000000140655, a genome-scale metabolic model of Synechococcus sp. (strain CC9311). It holds 2 reactions and 1 gene.
The model assigns no subsystems; reactions are grouped by the KEGG pathway of their KEGG reaction, so a group may be only a fragment of its pathway. Arrows are two-way because the pipeline did not curate directions.

1. 1-carboxyvinyl carboxyphosphonate phosphorylmutase (MNXR18460_i), EC 2.7.8.23
   1-carboxylatovinyl carboxylatophosphonate(3-) ⇌ carboxyphosphinopyruvate  (intracellular)
   Genes: MetaCyc_GIVP_2679_MONOMER

2. carboxyphosphonopyruvate carboxy-lyase (MNXR18461_i), EC 2.7.8.23
   H(+) + carboxyphosphinopyruvate ⇌ CO(2) + 3-[hydroxy(oxido)phosphoranyl]pyruvate(2-)  (intracellular)
   Genes: MetaCyc_GIVP_2679_MONOMER